One subsystem of Roseibium_suaedae (AuReMe/HoloInteract), a genome-scale metabolic model of Roseibium suaedae: 5 reactions and 5 genes.

1. fructose-bisphosphate aldolase class II
   β-D-fructofuranose 1,6-bisphosphate <=> D-glyceraldehyde 3-phosphate + glycerone phosphate  (cytosol)
   Genes: BUA94_RS13030

2. type I glyceraldehyde-3-phosphate dehydrogenase
   D-glyceraldehyde 3-phosphate + phosphate + NAD+ <=> H+ + 3-phospho-D-glyceroyl phosphate + NADH  (cytosol)
   Genes: BUA94_RS13015

3. phosphoglycerate kinase
   3-phospho-D-glycerate + ATP <=> 3-phospho-D-glyceroyl phosphate + ADP  (cytosol)
   Genes: BUA94_RS13025

4. class II fructose-bisphosphatase
   β-D-fructofuranose 1,6-bisphosphate + H2O => β-D-fructofuranose 6-phosphate + phosphate  (cytosol)
   Genes: BUA94_RS07055

5. glucose-6-phosphate isomerase
   α-D-glucose 6-phosphate <=> β-D-fructofuranose 6-phosphate  (cytosol)
   Genes: BUA94_RS09945

Subsystem: sucrose biosynthesis I (from photosynthesis)